gmx (ericamanga/SoybeanSeedModel): Reactions with no subsystem (part 14 of 14)
Organism: an organism or community that the file does not name
2664 reactions and 6118 genes.

reaction | equation | compartment | EC | gene rule | PMID
THIOREDOXIN-REDUCT-NADPH-RXN | H+ + NADPH + an oxidized thioredoxin → NADP + a reduced thioredoxin | mitochondrion | - | GLYMA.15G168700 or GLYMA.01G119900 or GLYMA.18G285200 or GLYMA.10G021200 or GLYMA.16G052800 or GLYMA.16G072400 or GLYMA.10G021000 or GLYMA.13G216300 or GLYMA.02G153100 or GLYMA.15G096700 or GLYMA.13G234500 or GLYMA.19G096600 or GLYMA.05G142700 or GLYMA.02G153000 or GLYMA.01G170900 or GLYMA.02G096300 or GLYMA.03G210400 or GLYMA.06G269000 or GLYMA.10G021100 or GLYMA.18G240400 or GLYMA.03G210100 or GLYMA.10G021300 or GLYMA.07G250600 or GLYMA.06G287000 or GLYMA.19G207600 or GLYMA.19G207700 or GLYMA.15G194800 or GLYMA.09G062300 or GLYMA.07G250500 or GLYMA.02G153200 or GLYMA.13G216200 or GLYMA.10G020900 or GLYMA.15G096600 or GLYMA.15G078600 or GLYMA.13G128900 or GLYMA.09G252200 or GLYMA.03G210500 or GLYMA.19G207400 or GLYMA.09G087000 or GLYMA.19G207300 or GLYMA.12G119200 or GLYMA.03G210200 or GLYMA.10G041900 or GLYMA.11G072200 or GLYMA.17G023900 or GLYMA.10G113100 or GLYMA.01G156600 or GLYMA.11G088200 or GLYMA.02G185300 or GLYMA.16G113100 | -
THIOREDOXIN-REDUCT-NADPH-RXN | NADPH + H+ + an oxidized thioredoxin → NADP + a reduced thioredoxin | plastid | - | GLYMA.15G168700 or GLYMA.01G119900 or GLYMA.18G285200 or GLYMA.10G021200 or GLYMA.16G052800 or GLYMA.16G072400 or GLYMA.10G021000 or GLYMA.13G216300 or GLYMA.02G153100 or GLYMA.15G096700 or GLYMA.13G234500 or GLYMA.19G096600 or GLYMA.05G142700 or GLYMA.02G153000 or GLYMA.01G170900 or GLYMA.02G096300 or GLYMA.03G210400 or GLYMA.06G269000 or GLYMA.10G021100 or GLYMA.18G240400 or GLYMA.03G210100 or GLYMA.10G021300 or GLYMA.07G250600 or GLYMA.06G287000 or GLYMA.19G207600 or GLYMA.19G207700 or GLYMA.15G194800 or GLYMA.09G062300 or GLYMA.07G250500 or GLYMA.02G153200 or GLYMA.13G216200 or GLYMA.10G020900 or GLYMA.15G096600 or GLYMA.15G078600 or GLYMA.13G128900 or GLYMA.09G252200 or GLYMA.03G210500 or GLYMA.19G207400 or GLYMA.09G087000 or GLYMA.19G207300 or GLYMA.12G119200 or GLYMA.03G210200 or GLYMA.10G041900 or GLYMA.11G072200 or GLYMA.17G023900 or GLYMA.10G113100 or GLYMA.01G156600 or GLYMA.11G088200 or GLYMA.02G185300 or GLYMA.16G113100 | -
THROMBOXANE-A-SYNTHASE-RXN | prostaglandin-H2 ⇌ thromboxane A2 | cytosol | - | GLYMA.14G096900 or GLYMA.06G052700 or GLYMA.04G052100 | -
THYKI-RXN | ATP + thymidine → H+ + ADP + dTMP | cytosol | - | GLYMA.13G025800 or GLYMA.15G116000 or GLYMA.20G059200 or GLYMA.09G011500 | -
THYMIDYLATESYN_RXN_m | dUMP + METHYLENE-THF_m → 7,8-dihydrofolate monoglutamate + dTMP | mitochondrion | - | GLYMA.12G041000 or GLYMA.06G010600 or GLYMA.11G115200 or GLYMA.04G010800 or G-7081 [G_7081] | -
TRIPHOSPHATASE-RXN | H2O + PPPi → phosphate + diphosphate | cytosol | - | GLYMA.17G107700 or GLYMA.18G285400 or GLYMA.02G096100 or GLYMA.13G163200 | -
TROPINE-DEHYDROGENASE-RXN | NADP+ + tropine → H+ + NADPH + tropinone | cytosol | - | GLYMA.18G036100 or GLYMA.11G222200 or GLYMA.12G059100 or GLYMA.11G135700 or GLYMA.07G136000 or GLYMA.18G186400 or GLYMA.18G186700 or GLYMA.12G059400 or GLYMA.11G222300 or GLYMA.11G135600 or GLYMA.07G136100 or GLYMA.12G059200 or GLYMA.11G221400 or GLYMA.07G136400 or GLYMA.18G186800 or GLYMA.07G136200 or GLYMA.11G222500 or GLYMA.11G222400 or GLYMA.18G187000 or GLYMA.12G059300 or GLYMA.18G035100 or GLYMA.18G035200 | -
TROPINONE-REDUCTASE-RXN | NADP+ + pseudotropine → H+ + NADPH + tropinone | cytosol | - | GLYMA.11G222200 or GLYMA.12G059100 or GLYMA.11G135700 or GLYMA.12G059400 or GLYMA.11G222300 or GLYMA.11G135600 or GLYMA.12G059200 or GLYMA.11G221400 or GLYMA.11G222500 or GLYMA.11G222400 or GLYMA.12G059300 or GLYMA.18G035100 or GLYMA.18G035200 | -
TRYPSYN-RXN | L-Serine + (1S,2R)-1-C-(indol-3-yl)glycerol 3-phosphate → H2O + D-glyceraldehyde 3-phosphate + L-Tryptophan | cytosol | - | GLYMA.03G158400 or GLYMA.18G102800 or GLYMA.09G101000 or GLYMA.19G160800 or GLYMA.08G312300 or GLYMA.19G042400 or GLYMA.11G003500 or GLYMA.13G049500 | -
UDPKIN-RXN | UDP + ATP → ADP + UTP | cytosol | - | GLYMA.05G045200 or GLYMA.07G115900 or GLYMA.03G109500 or GLYMA.17G127400 | -
UDPKIN-RXN | ATP + UDP → ADP + UTP | mitochondrion | - | GLYMA.05G045200 or GLYMA.07G115900 or GLYMA.03G109500 or GLYMA.17G127400 | -
UDPKIN-RXN | ATP + UDP → ADP + UTP | plastid | - | GLYMA.05G045200 or GLYMA.07G115900 or GLYMA.03G109500 or GLYMA.17G127400 | -
URATE-OXIDASE-RXN | H2O + oxygen + Urate → 5-hydroxyisourate + hydrogen peroxide | peroxisome | - | GLYMA.19G024800 or GLYMA.U032500 or GLYMA.20G072400 | -
3.5.2.17-RXN | H2O + 5-hydroxyisourate → H+ + 2-oxo-4-hydroxy-4-carboxy-5-ureidoimidazoline | peroxisome | - | GLYMA.14G211700 or GLYMA.02G018700 or GLYMA.16G080700 or GLYMA.03G093200 or GLYMA.02G155800 or GLYMA.02G155700 or G-10283 [G_10283] | -
RXN-6201 | H+ + 2-oxo-4-hydroxy-4-carboxy-5-ureidoimidazoline → CARBON-DIOXIDE_x + S-ALLANTOIN_x | peroxisome | - | GLYMA.16G080700 or GLYMA.03G093200 | -
VICIANIN-BETA-GLUCOSIDASE-RXN | H2O + R-vicianin → (R)-mandelonitrile + vicianose | cytosol | - | GLYMA.08G150300 or GLYMA.15G270900 or GLYMA.15G271000 or GLYMA.08G150400 or GLYMA.08G150500 | -
MANDELONITRILE-LYASE-RXN | (R)-mandelonitrile → benzaldehyde + hydrogen cyanide | cytosol | - | GLYMA.18G113700 or GLYMA.07G003300 | -
BENZALDEHYDE-DEHYDROGENASE-NAD+-RXN | NAD + H2O + benzaldehyde → 2 H+ + NADH + benzoate | cytosol | - | GLYMA.01G031500 or GLYMA.19G010800 or GLYMA.18G137300 or GLYMA.08G288000 or GLYMA.02G034000 or GLYMA.13G170600 or GLYMA.17G091000 | -
BENZALDEHYDE-DEHYDROGENASE-NADP+-RXN | NADP+ + H2O + benzaldehyde → 2 H+ + NADPH + benzoate | cytosol | - | - | -
RXN-8088 | oxygen + H2O + benzaldehyde → H+ + hydrogen peroxide + benzoate | cytosol | - | GLYMA.02G272200 or GLYMA.14G045100 or GLYMA.02G272400 | -
RXN1G_363_c | a (R)-3-hydroxybehenoyl-[acp] → H2O + a trans-docos-2-enoyl-[acp] | cytosol | - | - | -
ADENOSINETRIPHOSPHATASE_RXN_c | H2O + ATP → H+ + phosphate + ADP | cytosol | - | GLYMA.02G107700 or GLYMA.01G154700 or GLYMA.01G047100 or GLYMA.11G089700 or GLYMA.10G229400 or GLYMA.05G212900 or GLYMA.02G155000 or GLYMA.15G112100 or GLYMA.05G047400 or GLYMA.04G232100 or GLYMA.01G223100 or GLYMA.11G101600 or GLYMA.17G129200 or GLYMA.09G127000 or GLYMA.10G019400 or GLYMA.08G019400 or GLYMA.11G020300 or GLYMA.02G155100 or GLYMA.04G194900 or GLYMA.12G027500 or GLYMA.10G019300 or GLYMA.06G171000 or GLYMA.20G163900 or GLYMA.16G173700 or GLYMA.06G132800 or GLYMA.14G117800 or GLYMA.16G174900 or GLYMA.15G170600 or GLYMA.17G107700 or GLYMA.04G218900 or GLYMA.09G064300 or GLYMA.06G146900 or GLYMA.18G285400 or GLYMA.20G066600 or GLYMA.02G096100 or GLYMA.14G003100 or GLYMA.19G101400 or GLYMA.13G158600 or GLYMA.15G184500 or GLYMA.17G112700 or GLYMA.07G161200 or GLYMA.12G177500 or GLYMA.13G323200 or GLYMA.11G194700 or GLYMA.12G137400 or GLYMA.13G002500 or GLYMA.12G123200 or GLYMA.12G079400 or GLYMA.14G113000 or GLYMA.13G163200 or GLYMA.01G158800 or GLYMA.08G087300 or GLYMA.09G052000 or GLYMA.05G132900 or GLYMA.15G158300 or GLYMA.05G117300 or GLYMA.05G117400 or GLYMA.15G053500 or GLYMA.08G013600 or GLYMA.08G179000 or GLYMA.08G072400 or GLYMA.19G140000 or GLYMA.20G163500 or GLYMA.10G229800 or GLYMA.07G231400 or GLYMA.20G040400 or GLYMA.04G211800 or GLYMA.09G055600 or GLYMA.17G060400 or GLYMA.13G099600 | -
ESTRADIOL_17_BETA_DEHYDROGENASE_RXN_NADP_c | NADP+ + 17beta;-estradiol → H+ + NADPH + estrone | cytosol | - | GLYMA.05G203300 or GLYMA.05G203400 or GLYMA.01G227900 or GLYMA.08G010800 or GLYMA.11G057800 or GLYMA.06G216900 or GLYMA.09G056500 or GLYMA.05G203200 or GLYMA.12G163000 or GLYMA.11G015100 | -
1_1_1_51_RXN_NADP_c | NADP+ + testosterone → H+ + NADPH + androst-4-ene-3,17-dione | cytosol | - | GLYMA.03G222600 or GLYMA.19G219800 or GLYMA.03G222700 | -
TRANS-RXN0-200_EXP_1 | → H+ + Zn2+ | cytosol | - | - | -
1.1.1.255-RXN | NAD + D-mannitol → H+ + NADH + aldehydo-D-mannose | cytosol | - | - | -
RXN-14500 | aldehydo-D-mannose ⇌ D-mannopyranose | cytosol | - | - | -
MANNKIN-RXN | ATP + D-mannopyranose → H+ + ADP + alpha;-D-mannose 6-phosphate | cytosol | - | GLYMA.17G182400 or GLYMA.09G144600 or GLYMA.17G257800 or GLYMA.14G218800 | -
MANNOSE-6-PHOSPHATE-6-REDUCTASE-RXN | H+ + NADPH + alpha;-D-mannose 6-phosphate → NADP+ + D-mannitol 1-phosphate | cytosol | - | GLYMA.12G036700 | -
MANNITOL-1-PHOSPHATASE-RXN | H2O + D-mannitol 1-phosphate → D-mannitol + phosphate | cytosol | - | - | -
PHOSMANMUT-RXN | alpha;-D-mannose 6-phosphate → alpha;-D-mannose 1-phosphate | cytosol | - | GLYMA.20G018000 or GLYMA.10G210700 or GLYMA.20G179900 or GLYMA.09G262400 or GLYMA.18G229800 | -
RXN-14815 | alpha;-D-mannose 6-phosphate ⇌ beta;-D-mannose 6-phosphate | cytosol | - | GLYMA.01G173300 or GLYMA.19G252700 or GLYMA.01G223900 or GLYMA.19G003300 or GLYMA.07G003000 or GLYMA.08G223600 or GLYMA.19G057200 or GLYMA.15G163600 or GLYMA.03G255100 or GLYMA.09G057300 or GLYMA.17G061300 or GLYMA.13G098500 or GLYMA.11G069800 or GLYMA.11G019200 or GLYMA.18G157000 | -
RXN-14501 | aldehydo-D-mannose → beta;-D-mannose | cytosol | - | - | -
1.14.99.33-RXN | H+ + NADPH + oxygen + Linoleate → NADP+ + 2 H2O + crepenynate | cytosol | - | GLYMA.07G151300 or GLYMA.01G120400 or GLYMA.18G202600 or GLYMA.01G071800 or GLYMA.03G056700 | -
1.14.99.33-RXN | H+ + NADH + oxygen + Linoleate → NAD + 2 H2O + crepenynate | cytosol | - | GLYMA.07G151300 or GLYMA.01G120400 or GLYMA.18G202600 or GLYMA.01G071800 or GLYMA.03G056700 | -
1.3.7.4-RXN | 2 H+ + biliverdin-IX-alpha; + 2 a reduced ferredoxin → (3Z)-phytochromobilin + 2 an oxidized ferredoxin | cytosol | - | GLYMA.14G136300 or GLYMA.02G304700 or GLYMA.14G009100 | -
RXN-13968 | (3Z)-phytochromobilin ⇌ (3E)-phytochromobilin | cytosol | - | - | -
1.6.5.4-RXN | NADH + 2 monodehydroascorbate radical → H+ + NAD+ + 2 L-ascorbate | peroxisome | - | GLYMA.06G264600 or GLYMA.09G249200 or GLYMA.13G286600 or GLYMA.06G039900 or GLYMA.13G251200 or GLYMA.19G184600 or GLYMA.14G222500 or GLYMA.10G114400 or GLYMA.16G042700 or GLYMA.04G038900 or GLYMA.06G195100 or GLYMA.04G167500 or GLYMA.06G266700 or GLYMA.18G243200 or GLYMA.10G224100 or GLYMA.09G273200 or GLYMA.12G215000 or GLYMA.12G136400 or GLYMA.19G109400 or GLYMA.11G073000 or GLYMA.18G255400 or GLYMA.01G170300 or GLYMA.01G041100 or GLYMA.09G240800 or GLYMA.17G254200 or GLYMA.01G041200 or GLYMA.03G001800 or GLYMA.10G067500 or GLYMA.18G127400 or GLYMA.04G028500 or GLYMA.02G023000 or GLYMA.06G028600 or GLYMA.11G209100 or GLYMA.01G040700 or GLYMA.09G240900 or GLYMA.15G063100 or GLYMA.18G255200 or GLYMA.16G220500 or GLYMA.09G241000 or GLYMA.05G211500 or GLYMA.18G215900 or GLYMA.08G295600 or GLYMA.08G017800 or GLYMA.02G023100 or GLYMA.19G061200 or GLYMA.14G070500 or GLYMA.16G073100 or GLYMA.02G023400 or GLYMA.18G255300 | -
Ascorbic acid peroxidase | H+ + L-ascorbate + hydrogen peroxide → L-dehydro-ascorbate + 2 H2O | peroxisome | - | GLYMA.U021900 or GLYMA.12G073100 | -
1.8.5.1-RXN | L-dehydro-ascorbate + 2 glutathione → H+ + L-ascorbate + glutathione disulfide | peroxisome | - | GLYMA.18G040100 or GLYMA.11G216400 or GLYMA.20G240300 or GLYMA.14G096700 or GLYMA.09G280900 or GLYMA.06G052600 or GLYMA.15G010700 or GLYMA.04G051900 or GLYMA.02G263800 or GLYMA.08G209900 or GLYMA.17G227700 or GLYMA.14G057300 or GLYMA.13G363100 or GLYMA.07G032600 or GLYMA.03G056300 or GLYMA.10G291100 | -
L-ascorbate peroxidase | 2 H+ + 2 L-ascorbate + hydrogen peroxide → 2 monodehydroascorbate radical + 2 H2O | peroxisome | - | GLYMA.02G209000 or GLYMA.19G103900 or GLYMA.15G180400 or GLYMA.01G162400 or GLYMA.14G177200 or GLYMA.12G073100 or GLYMA.12G032300 or GLYMA.10G072600 or GLYMA.04G248300 or GLYMA.01G164600 or GLYMA.11G107200 or GLYMA.01G164700 or GLYMA.06G114400 or GLYMA.11G078400 or GLYMA.19G051400 or GLYMA.U021900 or GLYMA.11G080900 or GLYMA.06G068200 | -
monodehydroascorbate reductase (NADPH) | 2 monodehydroascorbate radical + NADPH → H+ + 2 L-ascorbate + NADP+ | peroxisome | - | GLYMA.10G067500 or GLYMA.11G209100 | -
L-ascorbate peroxidase | 2 monodehydroascorbate radical → H+ + L-ascorbate + L-dehydro-ascorbate | peroxisome | - | - | -
GLUTATHIONE-REDUCT-NADPH-RXN | H+ + glutathione disulfide + NADPH → 2 glutathione + NADP+ | peroxisome | - | GLYMA.07G250600 or GLYMA.05G163500 or GLYMA.16G155700 or GLYMA.10G032100 or GLYMA.02G142000 or GLYMA.02G074200 or GLYMA.02G141800 | -
2.7.1.133-RXN | D-myo-inositol (1,3,4)-trisphosphate + ATP → H+ + ADP + D-myo-inositol (1,3,4,6)-tetrakisphosphate | cytosol | - | GLYMA.09G206100 or GLYMA.10G255000 or GLYMA.17G089000 or GLYMA.06G089800 or GLYMA.20G136300 or GLYMA.18G038800 or GLYMA.16G092200 or GLYMA.04G088000 or GLYMA.11G218500 | -
2.7.1.140-RXN | ATP + D-myo-inositol (1,3,4,6)-tetrakisphosphate → H+ + ADP + D-myo-inositol 1,3,4,5,6-pentakisphosphate | cytosol | - | - | -
inositol tetraphosphate phosphomutase | D-myo-inositol (1,3,4,6)-tetrakisphosphate → D-myo-inositol (1,3,4,5)-tetrakisphosphate | cytosol | - | GLYMA.18G038800 or GLYMA.11G218500 | -
RXN-7184 | ATP + D-myo-inositol (1,3,4,5)-tetrakisphosphate → H+ + ADP + D-myo-inositol 1,3,4,5,6-pentakisphosphate | cytosol | - | - | -
RXN-8730 | H2O + D-myo-inositol (1,3,4,5)-tetrakisphosphate → phosphate + D-myo-inositol (1,3,4)-trisphosphate | cytosol | - | GLYMA.17G000600 or GLYMA.07G273800 or GLYMA.14G148400 or GLYMA.16G161500 or GLYMA.07G107000 or GLYMA.20G033400 or GLYMA.11G007800 or GLYMA.01G200500 or GLYMA.13G132700 or GLYMA.17G178700 or GLYMA.02G078700 or GLYMA.11G041600 or GLYMA.17G247600 or GLYMA.03G081200 or GLYMA.09G285200 or GLYMA.08G093200 or GLYMA.10G221000 or GLYMA.20G170500 or GLYMA.05G070400 or GLYMA.09G074600 or GLYMA.01G235300 or GLYMA.15G253900 or GLYMA.14G077900 or GLYMA.20G148600 or GLYMA.20G000800 or GLYMA.05G180400 or GLYMA.17G153000 | -
2.7.1.139-RXN | D-myo-inositol (1,3,4)-trisphosphate + ATP → H+ + ADP + D-myo-inositol (1,3,4,5)-tetrakisphosphate | cytosol | - | GLYMA.09G206100 or GLYMA.10G255000 or GLYMA.17G089000 or GLYMA.06G089800 or GLYMA.20G136300 or GLYMA.18G038800 or GLYMA.16G092200 or GLYMA.04G088000 or GLYMA.11G218500 | -
RXN-7185 | ATP + D-myo-inositol (1,3,4,6)-tetrakisphosphate → H+ + ADP + 1D-myo-inositol (1,2,3,4,6)-pentakisphosphate | cytosol | - | GLYMA.04G030000 or GLYMA.14G072200 or GLYMA.06G030100 | -
6.3.2.7-RXN | L-lysine + ATP + UDP-N-acetylmuramoyl-L-alanyl--D-glutamate → H+ + phosphate + ADP + UDP-N-acetylmuramoyl-L-alanyl-gamma;-D-glutamyl-L-lysine | cytosol | - | GLYMA.05G208600 or GLYMA.08G015200 | -
phosphogluconate dehydrogenase [NAD(P)+-dependent, decarboxylating] | NADP + D-gluconate 6-phosphate → NADPH + CARBON-DIOXIDE_p + D-ribulose 5-phosphate | plastid | - | - | -
6PGLUCONOLACT-RXN | H2O + 6-phospho D-glucono-1,5-lactone → H+ + D-gluconate 6-phosphate | plastid | - | GLYMA.06G133500 or GLYMA.02G120200 or GLYMA.14G162000 or GLYMA.14G161800 or GLYMA.01G062000 or GLYMA.04G231600 | -
ALPHA-AMYL-RXN | H2O + 5 STARCH → Maltopentaose | plastid | - | GLYMA.14G082700 or GLYMA.15G016000 or GLYMA.10G087400 or GLYMA.18G125300 or GLYMA.08G244900 or GLYMA.08G296800 or GLYMA.02G020500 or GLYMA.14G222600 or GLYMA.17G242400 | -
BILIRUBIN-OXIDASE-RXN | oxygen + 2 bilirubin → 2 H2O + 2 biliverdin-IX-alpha; | cytosol | - | GLYMA.20G126500 or GLYMA.10G263800 | -
BILIVERDIN-REDUCTASE-RXN | H+ + NADPH + biliverdin-IX-alpha; → NADP+ + bilirubin | cytosol | - | - | -
BILIVERDIN-REDUCTASE-RXN | H+ + NADH + biliverdin-IX-alpha; → NAD + bilirubin | cytosol | - | - | -
FLAVONADPREDUCT_RXN_c | H+ + NADP+ + 2 a reduced ferredoxin → NADPH + 2 an oxidized ferredoxin | cytosol | - | GLYMA.11G077600 or GLYMA.16G127300 or GLYMA.02G047600 | -
GLU6PDEHYDROG-RXN | NADP + beta;-D-glucose 6-phosphate → NADPH + H+ + 6-phospho D-glucono-1,5-lactone | plastid | - | GLYMA.16G063200 or GLYMA.08G198300 or GLYMA.18G284600 or GLYMA.19G077300 or GLYMA.07G013800 or GLYMA.02G096800 or GLYMA.19G082300 or GLYMA.19G226700 or GLYMA.08G199000 or GLYMA.03G229400 | -
GLUC1PADENYLTRANS-RXN | H+ + ATP + alpha;-D-glucose 1-phosphate → diphosphate + ADP-alpha;-D-glucose | plastid | - | GLYMA.01G079600 or GLYMA.07G258500 or GLYMA.17G015600 or GLYMA.03G226100 or GLYMA.02G304500 or GLYMA.12G042400 or GLYMA.14G009300 or GLYMA.04G030300 or GLYMA.19G223100 or GLYMA.06G011700 or GLYMA.11G116600 or GLYMA.04G011900 or GLYMA.06G030400 or GLYMA.14G072500 or GLYMA.17G252500 | -
GLYCOGENSYN_RXN_p | ADP-alpha;-D-glucose → H+ + ADP + STARCH | plastid | - | GLYMA.09G203700 or GLYMA.14G143800 or GLYMA.05G127800 or GLYMA.13G204700 or GLYMA.13G062700 or GLYMA.01G019100 or GLYMA.10G127300 or GLYMA.18G260100 or GLYMA.19G022900 or GLYMA.06G129400 or GLYMA.07G260500 or GLYMA.14G120500 or GLYMA.04G235200 or GLYMA.08G082600 or GLYMA.15G108000 | -
MALTODEXGLUCOSID-RXN | H2O + STARCH → beta-D-Glucose | plastid | - | GLYMA.04G123900 or GLYMA.15G133600 or GLYMA.09G028000 or GLYMA.15G133700 or GLYMA.15G133800 or GLYMA.03G127200 or GLYMA.05G146500 or GLYMA.08G103200 or GLYMA.05G146400 or GLYMA.11G155700 | -
GLUCOKIN-RXN | ATP + beta-D-Glucose → H+ + ADP + beta;-D-glucose 6-phosphate | plastid | - | GLYMA.05G110500 or GLYMA.17G156200 | -
PHOSPHOGLUCMUT-RXN | alpha;-D-glucose 1-phosphate ⇌ beta;-D-glucose 6-phosphate | plastid | - | GLYMA.10G241000 or GLYMA.20G153600 | -
RXN-1827 | H2O + 2 STARCH → Maltose | plastid | - | GLYMA.08G025500 or GLYMA.01G203400 or GLYMA.09G168300 or GLYMA.05G219200 or GLYMA.13G215000 or GLYMA.13G305300 or GLYMA.18G232400 or GLYMA.12G102900 or GLYMA.15G098100 or GLYMA.05G068000 or GLYMA.01G151800 or GLYMA.17G150100 or GLYMA.09G260100 or GLYMA.06G301500 or GLYMA.09G217000 or GLYMA.12G197100 or GLYMA.13G305200 or GLYMA.11G039400 or GLYMA.16G217900 | -
RXN0-5181 | H2O + 6 STARCH → maltohexaose | plastid | - | GLYMA.15G016000 or GLYMA.10G087400 or GLYMA.18G125300 or GLYMA.08G244900 or GLYMA.08G296800 or GLYMA.02G020500 or GLYMA.14G222600 or GLYMA.17G242400 | -
RXN0-5184 | phosphate + STARCH → alpha;-D-glucose 1-phosphate | plastid | - | GLYMA.19G028400 or GLYMA.20G026700 or GLYMA.20G029800 or GLYMA.18G067200 or GLYMA.13G057800 or GLYMA.13G235600 or GLYMA.08G334000 | -
RXN-10770 | H2O + ADP-alpha;-D-glucose → 2 H+ + AMP + alpha;-D-glucose 1-phosphate | plastid | - | GLYMA.05G054900 or GLYMA.05G054800 | -
HYDROHEX-RXN | (13S)-HPODE → hexanal + (9Z)-12-oxo-dodec-9-enoate | cytosol | - | GLYMA.12G191400 | -
LINOLEOYL-RXN | H2O + linoleoyl-CoA → H+ + coenzyme A + Linoleate | cytosol | - | GLYMA.05G208900 or GLYMA.08G015600 | -
linoleate 13S-lipoxygenase | oxygen + Linoleate → (13S)-HPODE | cytosol | - | GLYMA.08G189100 or GLYMA.13G075900 or GLYMA.20G053700 or GLYMA.07G034800 or GLYMA.13G030300 or GLYMA.13G347600 or GLYMA.20G054100 or GLYMA.07G039900 or GLYMA.19G263300 or GLYMA.20G054000 or GLYMA.11G130200 or GLYMA.16G008700 or GLYMA.07G034900 or GLYMA.12G054700 or GLYMA.13G239000 or GLYMA.15G074300 or GLYMA.08G102900 or GLYMA.07G196800 or GLYMA.11G197500 or GLYMA.U039300 or GLYMA.03G264300 or GLYMA.11G130300 | -
RXN-8495 | oxygen + Linoleate → (9S)-HPODE | cytosol | - | GLYMA.07G006700 or GLYMA.20G234400 or GLYMA.08G189700 or GLYMA.08G189800 or GLYMA.08G189500 or GLYMA.15G233300 or GLYMA.08G189300 or GLYMA.05G098600 or GLYMA.08G189400 or GLYMA.04G105900 or GLYMA.15G026400 or GLYMA.20G144600 or GLYMA.07G007100 or GLYMA.07G006900 or GLYMA.13G347700 or GLYMA.16G096200 or GLYMA.03G091000 or GLYMA.07G006800 or GLYMA.08G189200 or GLYMA.13G347500 or GLYMA.10G249100 or GLYMA.08G189600 or GLYMA.13G347800 or GLYMA.10G153900 or GLYMA.16G082600 or GLYMA.14G173500 or GLYMA.15G026300 or GLYMA.15G026500 or GLYMA.07G007000 or GLYMA.04G105500 or GLYMA.03G237300 or GLYMA.07G034800 or GLYMA.07G034900 or GLYMA.07G177800 or GLYMA.08G189100 | -
RXN-8496 | (9S)-HPODE → H2O + colneleate | cytosol | - | GLYMA.12G047600 | -
RXN-8499 | (9S)-HPODE → H2O + 9,10-epoxy-10,12Z-octadecadienoate | cytosol | - | GLYMA.07G162900 or GLYMA.11G122700 | -
RXN-8501 | H2O + 9,10-epoxy-10,12Z-octadecadienoate → alpha;-ketol | cytosol | - | - | -
RXN-9673 | coenzyme A + Linoleate + ATP → diphosphate + AMP + linoleoyl-CoA | cytosol | - | GLYMA.11G017900 or GLYMA.01G225200 or GLYMA.05G216600 or GLYMA.10G010800 or GLYMA.13G010100 or GLYMA.12G146300 or GLYMA.03G221400 or GLYMA.11G122500 or GLYMA.20G060100 or GLYMA.19G059400 or GLYMA.14G149700 or GLYMA.13G079900 or GLYMA.07G161900 or GLYMA.07G116200 or GLYMA.12G047400 or GLYMA.03G092900 or GLYMA.08G022400 or GLYMA.06G112900 or GLYMA.20G143900 or GLYMA.20G060300 or GLYMA.19G218300 or GLYMA.15G220900 or GLYMA.20G007900 or GLYMA.05G087900 or GLYMA.02G010300 or GLYMA.10G249700 or GLYMA.10G092900 | -
RXN-9703 | H+ + NADPH + oxygen + Linoleate → NADP+ + H2O + (+)-vernolate | cytosol | - | GLYMA.09G215600 or GLYMA.17G015400 or GLYMA.12G013700 or GLYMA.20G018600 or GLYMA.07G258800 or GLYMA.20G018800 or GLYMA.07G220400 or GLYMA.20G188000 or GLYMA.10G202400 or GLYMA.20G018900 or GLYMA.07G220500 or GLYMA.07G220300 or GLYMA.09G223200 | -
RXN-9703 | H+ + NADH + oxygen + Linoleate → NAD + H2O + (+)-vernolate | cytosol | - | GLYMA.09G215600 or GLYMA.17G015400 or GLYMA.12G013700 or GLYMA.20G018600 or GLYMA.07G258800 or GLYMA.20G018800 or GLYMA.07G220400 or GLYMA.20G188000 or GLYMA.10G202400 or GLYMA.20G018900 or GLYMA.07G220500 or GLYMA.07G220300 or GLYMA.09G223200 | -
LYSDECARBOX-RXN | H+ + L-lysine → CO2 + cadaverine | cytosol | - | - | -
LYSINE-N-ACETYLTRANSFERASE-RXN | L-lysine + acetyl phosphate → H+ + phosphate + N6-acetyl-L-lysine | cytosol | - | GLYMA.03G140200 | -
PMPOXI-RXN | oxygen + H2O + pyridoxamine 5'-phosphate → hydrogen peroxide + pyridoxal 5'-phosphate + ammonium | cytosol | - | GLYMA.06G095500 or GLYMA.16G023100 or GLYMA.04G093600 | -
PNKIN-RXN | ATP + pyridoxine → H+ + ADP + pyridoxine 5'-phosphate | cytosol | - | GLYMA.11G218700 or GLYMA.18G038600 | -
PNPOXI-RXN | oxygen + pyridoxine 5'-phosphate → hydrogen peroxide + pyridoxal 5'-phosphate | cytosol | - | GLYMA.06G095500 or GLYMA.16G023100 or GLYMA.04G093600 | -
RXN-14181 | H2O + pyridoxine 5'-phosphate → phosphate + pyridoxine | cytosol | - | - | -
PYRAMKIN-RXN | ATP + pyridoxamine → H+ + ADP + pyridoxamine 5'-phosphate | cytosol | - | GLYMA.11G218700 or GLYMA.18G038600 | -
RXN-14046 | H2O + pyridoxamine 5'-phosphate → phosphate + pyridoxamine | cytosol | - | - | -
RXN-11325 | H+ + NADPH + oxygen + decanoate → NADP+ + H2O + omega;-hydroxycaprate | cytosol | - | - | -
pyrethrin I synthase | (1R,3R)-chrysanthemoyl CoA + (S)-pyrethrolone → coenzyme A + pyrethrin I | cytosol | - | GLYMA.15G183000 or GLYMA.15G182900 or GLYMA.09G074000 or GLYMA.11G209900 or GLYMA.19G262900 or GLYMA.03G193600 or GLYMA.09G073800 or GLYMA.19G262800 or GLYMA.19G193500 or GLYMA.16G066900 | -
pyrethrin I hydrolase | H2O + pyrethrin I → H+ + (S)-pyrethrolone + (1R)-trans-chrysanthemate | cytosol | - | GLYMA.15G183000 or GLYMA.15G182900 or GLYMA.09G074000 or GLYMA.11G209900 or GLYMA.19G262900 or GLYMA.03G193600 or GLYMA.09G073800 or GLYMA.19G262800 or GLYMA.19G193500 or GLYMA.16G066900 | -
RXN-13614 | coenzyme A + ATP + decanoate → diphosphate + AMP + decanoyl-CoA | cytosol | - | - | -
decanoyl-CoA hydrolase | H2O + decanoyl-CoA → H+ + coenzyme A + decanoate | cytosol | - | - | -
delphinidin 3-glucoside rhamnosyltransferase | UDP-L-rhamnose + delphinidin-3-O-beta;-D-glucoside → H+ + UDP + delphinidin 3-O-rutinoside | cytosol | - | - | -
delphinidin 3-rutinoside 7-glucosyltransferase | delphinidin 3-O-rutinoside + 1-O-4-hydroxybenzoyl-beta;-D-glucose → H+ + 4-hydroxybenzoate + delphinidin 3-O-rutinoside-7-O-glucoside | cytosol | - | - | -
delphinidin3-rutinoside 7-glucoside acyltransferase | delphinidin 3-O-rutinoside-7-O-glucoside + 1-O-4-hydroxybenzoyl-beta;-D-glucose → beta;-D-glucose + delphinidin 3-O-rutinoside-7-O-(6-O-(p-hydroxybenzoyl)-glucoside) | cytosol | - | GLYMA.20G043400 or GLYMA.13G075200 | -
delphinidin 3-rutinoside 7-p-hydroxybenzoyl-(glucosyl)-glucosyltransferase | 1-O-4-hydroxybenzoyl-beta;-D-glucose + delphinidin 3-O-rutinoside-7-O-(6-O-(p-hydroxybenzoyl)-glucoside) → H+ + 4-hydroxybenzoate + delphinidin 3-O-rutinoside-7-O-(6-O-(4-O-(glucosyl)-oxybenzoyl)-glucoside) | cytosol | - | - | -
delphinidin 3-O-rutinoside-7-O-(6-O-(4-O-(glucosyl)-oxybenzoyl)-glucoside acyltransferase | 1-O-4-hydroxybenzoyl-beta;-D-glucose + delphinidin 3-O-rutinoside-7-O-(6-O-(4-O-(glucosyl)-oxybenzoyl)-glucoside) → beta;-D-glucose + violdelphin | cytosol | - | GLYMA.20G043400 or GLYMA.13G075200 | -
RXN-5481 | H+ + NADPH + UDP-4-dehydro-6-deoxy-D-glucose → NADP+ + UDP-L-rhamnose | cytosol | - | GLYMA.05G050500 or GLYMA.01G215400 or GLYMA.17G132500 | -
RXN-6742 | S-adenosyl-L-methionine + chavicol → H+ + S-adenosyl-L-homocysteine + methylchavicol | cytosol | - | - | -
RXN-7062 | UDP-alpha;-D-glucose + curcumin → H+ + UDP + curcumin monoglucoside | cytosol | - | GLYMA.02G105200 | -
RXN-7063 | UDP-alpha;-D-glucose + curcumin monoglucoside → H+ + UDP + curcumin diglucoside | cytosol | - | GLYMA.02G105200 | -
RXN-7065 | UDP-alpha;-D-glucose + curcumin diglucoside → H+ + UDP + curcumin 4'-O-beta;-D-gentiobiosyl 4''-O-beta;-D-glucoside | cytosol | - | - | -
RXN-7067 | UDP-alpha;-D-glucose + curcumin 4'-O-beta;-D-gentiobiosyl 4''-O-beta;-D-glucoside → H+ + UDP + curcumin 4',4''-O-beta;-D-digentiobioside | cytosol | - | - | -
RXN-7064 | UDP-alpha;-D-glucose + curcumin monoglucoside → H+ + UDP + curcumin 4'-O-beta;-D-gentiobioside | cytosol | - | - | -
RXN-7066 | UDP-alpha;-D-glucose + curcumin 4'-O-beta;-D-gentiobioside → H+ + UDP + curcumin 4'-O-beta;-D-gentiobiosyl 4''-O-beta;-D-glucoside | cytosol | - | - | -
RXN-7569 | S-adenosyl-L-methionine + demethylphylloquinol → H+ + S-adenosyl-L-homocysteine + phylloquinol | cytosol | - | GLYMA.12G220600 or GLYMA.06G249400 or GLYMA.12G148500 or GLYMA.01G028200 or GLYMA.02G037000 | -
RXN-7598 | S-adenosyl-L-methionine + 7-methylxanthine → H+ + S-adenosyl-L-homocysteine + theobromine | cytosol | - | GLYMA.01G063100 or GLYMA.02G121000 or GLYMA.09G253800 or GLYMA.04G108800 | -
RXN-7815 | UDP-alpha;-D-glucose + delphinidin → UDP + delphinidin-3-O-beta;-D-glucoside | cytosol | - | - | -
RXN-8178 | UDP-alpha;-D-glucose + delphinidin-3-O-beta;-D-glucoside → H+ + UDP + delphinidin 3-O-sophoroside | cytosol | - | GLYMA.12G131900 or GLYMA.12G132500 or GLYMA.13G289100 or GLYMA.13G289200 or GLYMA.12G120200 or GLYMA.12G212700 or GLYMA.18G085800 or GLYMA.12G212600 or GLYMA.13G254700 or GLYMA.06G285700 or GLYMA.13G289000 or GLYMA.08G332500 | -
delphinidin 3-O-glucoside 5-O-glucosyltransferase | UDP-alpha;-D-glucose + delphinidin-3-O-beta;-D-glucoside → H+ + UDP + delphinidin 3,5-di-O-beta;-D-glucoside | cytosol | - | - | -
RXN-8231 | UDP-alpha;-D-glucose + delphinidin 3,5-di-O-beta;-D-glucoside → H+ + UDP + delphinidin 3,3',5-tri-O-beta;-D-glucoside | cytosol | - | - | -
RXN-8238 | S-adenosyl-L-methionine + norbixin → S-adenosyl-L-homocysteine + bixin | cytosol | - | GLYMA.03G041900 | -
RXN-8239 | S-adenosyl-L-methionine + bixin → S-adenosyl-L-homocysteine + bixin dimethyl ester | cytosol | - | GLYMA.03G041900 | -
RXN-8266 | UDP-alpha;-D-glucose + kaempferol-3-rhamnoside → UDP + kaempferol 3-O-rhamnoside-7-O-glucoside | cytosol | - | GLYMA.03G187300 or GLYMA.03G187100 or GLYMA.01G099400 or GLYMA.03G187600 | -
RXN-8268 | UDP-alpha;-D-glucose + quercetin 3-O-rhamnoside → UDP + quercetin 3-O-rhamnoside-7-O-glucoside | cytosol | - | GLYMA.03G187300 or GLYMA.03G187100 or GLYMA.01G099400 or GLYMA.03G187600 | -
RXN-8354 | UDP-alpha;-D-glucose + 6-hydroxyflavone → H+ + UDP + 6-O-beta;-D-glucosyl-6-hydroxyflavone | cytosol | - | GLYMA.03G187300 or GLYMA.03G187100 or GLYMA.01G099400 or GLYMA.03G187600 | -
RXN-8355 | UDP-alpha;-D-glucose + 7-hydroxyflavone → H+ + UDP + 7-O-beta;-D-glucosyl-7-hydroxyflavone | cytosol | - | GLYMA.03G187300 or GLYMA.03G187100 or GLYMA.01G099400 or GLYMA.03G187600 | -
crocetin glucosyltransferase | UDP-alpha;-D-glucose + crocetin → UDP + beta;-D-glucosyl crocetin | cytosol | - | GLYMA.08G107500 or GLYMA.18G003100 or GLYMA.05G150600 or GLYMA.05G150700 or GLYMA.08G107600 | -
crocetin glucosyltransferase | UDP-alpha;-D-glucose + beta;-D-glucosyl crocetin → UDP + bis(beta;-D-glucosyl) crocetin | cytosol | - | GLYMA.08G107500 or GLYMA.18G003100 or GLYMA.05G150600 or GLYMA.05G150700 or GLYMA.08G107600 | -
gentiobiosyl crocetin glucosyltransferase | UDP-alpha;-D-glucose + beta;-D-gentiobiosyl crocetin → UDP + beta;-D-gentiobiosyl beta;-D-glucosyl crocetin | cytosol | - | GLYMA.08G107500 or GLYMA.18G003100 or GLYMA.05G150600 or GLYMA.05G150700 or GLYMA.08G107600 | -
precorrin-1 C-methyltransferase | S-adenosyl-L-methionine + precorrin-1 → S-adenosyl-L-homocysteine + precorrin-2 | cytosol | - | GLYMA.15G270200 or GLYMA.08G150800 | -
RXN-8700 | S-adenosyl-L-methionine + (S)-reticuline → H+ + S-adenosyl-L-homocysteine + (S)-laudanine | cytosol | - | - | -
orcinol O-methyltransferase | S-adenosyl-L-methionine + orcinol → H+ + S-adenosyl-L-homocysteine + 3-methoxy-5-hydroxytoluene | cytosol | - | GLYMA.14G201000 or GLYMA.12G119600 or GLYMA.06G286700 or GLYMA.06G286600 or GLYMA.02G233100 or GLYMA.14G200700 or GLYMA.14G201100 or GLYMA.14G200900 or GLYMA.14G200800 or GLYMA.06G286200 | -
3-methoxy-5-hydroxytoluene Omethyltransferase | S-adenosyl-L-methionine + 3-methoxy-5-hydroxytoluene → H+ + S-adenosyl-L-homocysteine + 3,5-dimethoxytoluene | cytosol | - | GLYMA.06G286700 or GLYMA.06G286600 or GLYMA.02G233100 or GLYMA.14G200700 or GLYMA.14G201100 or GLYMA.14G200900 or GLYMA.14G200800 or GLYMA.06G286200 | -
3,5-dihydroxyanisole  O-methyltransferase | S-adenosyl-L-methionine + 3,5-dihydroxyanisole → H+ + S-adenosyl-L-homocysteine + 3,5-dimethoxyphenol | cytosol | - | GLYMA.14G201000 or GLYMA.12G119600 or GLYMA.16G196400 or GLYMA.13G091900 or GLYMA.09G143600 or GLYMA.10G238000 or GLYMA.17G068400 or GLYMA.20G156600 or GLYMA.12G109800 or GLYMA.14G200700 or GLYMA.06G286200 or GLYMA.06G295700 or GLYMA.11G256500 or GLYMA.06G286700 or GLYMA.14G201100 or GLYMA.06G286600 or GLYMA.14G200800 or GLYMA.14G200900 or GLYMA.02G233100 | -
3,5-dimethoxyphenol O-methyltransferase | S-adenosyl-L-methionine + 3,5-dimethoxyphenol → H+ + S-adenosyl-L-homocysteine + 1,3,5-trimethoxybenzene | cytosol | - | GLYMA.16G196400 or GLYMA.13G091900 or GLYMA.09G143600 or GLYMA.10G238000 or GLYMA.17G068400 or GLYMA.20G156600 or GLYMA.12G109800 or GLYMA.14G200700 or GLYMA.06G286200 or GLYMA.06G295700 or GLYMA.11G256500 or GLYMA.06G286700 or GLYMA.14G201100 or GLYMA.06G286600 or GLYMA.14G200800 or GLYMA.14G200900 or GLYMA.02G233100 | -
RXN-9225 | S-adenosyl-L-methionine + 3-(all-trans-heptaprenyl)benzene-1,2-diol → H+ + S-adenosyl-L-homocysteine + 2-methoxy-6-(all-trans-heptaprenyl)phenol | cytosol | - | - | -
3-demethylubiquinone-7 3-O-methyltransferase | S-adenosyl-L-methionine + 3-demethylubiquinol-7 → H+ + S-adenosyl-L-homocysteine + ubiquinol-7 | cytosol | - | - | -
RXN-9233 | S-adenosyl-L-methionine + 3-(all-trans-decaprenyl)benzene-1,2-diol → H+ + S-adenosyl-L-homocysteine + 2-methoxy-6-(all-trans-decaprenyl)phenol | cytosol | - | - | -
3-demethylubiquinone-10 3-O-methyltransferase | S-adenosyl-L-methionine + 3-demethylubiquinol-10 → H+ + S-adenosyl-L-homocysteine + ubiquinol-10 | cytosol | - | - | -
RXN-9240 | S-adenosyl-L-methionine + 3-(all-trans-nonaprenyl)benzene-1,2-diol → H+ + S-adenosyl-L-homocysteine + 2-methoxy-6-(all-trans-nonaprenyl)phenol | cytosol | - | - | -
octaprenyldihydroxybenzoate methyltransferase | S-adenosyl-L-methionine + 3,4-dihydroxy-5-all-trans-octaprenylbenzoate → H+ + S-adenosyl-L-homocysteine + 3-methoxy-4-hydroxy-5-all-trans-octaprenylbenzoate | cytosol | - | - | -
nonaprenyldihydroxybenzoate methyltransferase | S-adenosyl-L-methionine + 3,4-dihydroxy-5-all-trans-nonaprenylbenzoate → H+ + S-adenosyl-L-homocysteine + 3-methoxy-4-hydroxy-5-all-trans-nonaprenylbenzoate | cytosol | - | - | -
decaprenyldihydroxybenzoate methyltransferase | S-adenosyl-L-methionine + 3,4-dihydroxy-5-all-trans-decaprenylbenzoate → H+ + S-adenosyl-L-homocysteine + 3-methoxy-4-hydroxy-5-all-trans-decaprenylbenzoate | cytosol | - | - | -
heptaprenyldihydroxybenzoate methyltransferase | S-adenosyl-L-methionine + 3,4-dihydroxy-5-all-trans-heptaprenylbenzoate → H+ + S-adenosyl-L-homocysteine + 3-methoxy-4-hydroxy-5-all-trans-heptaprenylbenzoate | cytosol | - | - | -
RXN-9372 | UDP-alpha;-D-glucose + 7-deoxyloganetate → H+ + UDP + 7-deoxyloganate | cytosol | - | GLYMA.01G022300 or GLYMA.04G109400 or GLYMA.04G109200 or GLYMA.18G266100 or GLYMA.04G109800 or GLYMA.08G244800 or GLYMA.04G109000 or GLYMA.01G021900 or GLYMA.01G021700 | -
trans-2,3-stearoyl-CoA-reductase (NADPH, B-specific) | NADP+ + stearoyl-CoA → H+ + NADPH + trans-octadec-2-enoyl-CoA | cytosol | - | - | -
RXN-95 | UDP-alpha;-D-glucose + dihydroconiferyl alcohol → H+ + UDP + dihydroconiferyl alcohol glucoside | cytosol | - | - | -
Stearoyl-CoA hydrolase | H2O + stearoyl-CoA → H+ + coenzyme A + stearate | cytosol | - | GLYMA.18G232000 or GLYMA.18G232200 or GLYMA.09G260200 or GLYMA.03G009800 or GLYMA.07G071300 or GLYMA.18G232300 or GLYMA.18G232100 | -
Stearate_ACT_c | coenzyme A + ATP + stearate → diphosphate + AMP + stearoyl-CoA | cytosol | - | - | -
RXN3O-178 | S-adenosyl-L-methionine + zymosterol → H+ + S-adenosyl-L-homocysteine + fecosterol | cytosol | - | GLYMA.12G009300 or GLYMA.10G090500 or GLYMA.12G009200 or GLYMA.15G276300 or GLYMA.01G149300 or GLYMA.14G057100 or GLYMA.11G072300 or GLYMA.16G074700 or GLYMA.08G362000 or GLYMA.09G019000 or GLYMA.16G074800 or GLYMA.16G105300 or GLYMA.09G280600 or GLYMA.02G263500 or GLYMA.09G213100 | -
RXNQT-4324 | UDP-alpha;-D-glucose + 5-methylthiopentylhydroximate → H+ + UDP + 4-methylthiobutyldesulfoglucosinolate | cytosol | - | GLYMA.01G036000 or GLYMA.02G029900 | -
RXNQT-4325 | UDP-alpha;-D-glucose + 6-methylthiohexylhydroximate → H+ + UDP + 5-methylthiopentyldesulfoglucosinolate | cytosol | - | GLYMA.01G036000 or GLYMA.02G029900 | -
RXNQT-4326 | UDP-alpha;-D-glucose + 7-methylthioheptylhydroximate → H+ + UDP + 6-methylthiohexyldesulfoglucosinolate | cytosol | - | GLYMA.01G036000 or GLYMA.02G029900 | -
RXNQT-4327 | UDP-alpha;-D-glucose + 8-methylthiooctylhydroximate → H+ + UDP + 7-methylthioheptyldesulfoglucosinolate | cytosol | - | GLYMA.01G036000 or GLYMA.02G029900 | -
RXNQT-4328 | UDP-alpha;-D-glucose + 9-methylthiononylhydroximate → H+ + UDP + 8-methylthiooctyldesulfoglucosinolate | cytosol | - | GLYMA.01G036000 or GLYMA.02G029900 | -
RXNQT-4398 | UDP-alpha;-D-glucose + castasterone → H+ + UDP + castasterone-23-O-glucoside | cytosol | - | GLYMA.19G187400 or GLYMA.18G274400 or GLYMA.03G187200 or GLYMA.19G187700 or GLYMA.10G062600 or GLYMA.19G187000 or GLYMA.03G187400 or GLYMA.19G187500 or GLYMA.19G187100 or GLYMA.10G062300 or GLYMA.16G073900 | -
SAMDECARB-RXN | H+ + S-adenosyl-L-methionine → CO2 + S-adenosyl 3-(methylthio)propylamine | cytosol | - | GLYMA.13G211700 or GLYMA.15G101000 or GLYMA.01G071300 or GLYMA.02G128000 or GLYMA.18G278800 or GLYMA.17G070500 or GLYMA.08G255800 or GLYMA.17G020300 or GLYMA.07G254000 | -
TOCOPHEROL-O-METHYLTRANSFERASE-RXN | S-adenosyl-L-methionine + gamma;-tocopherol → H+ + S-adenosyl-L-homocysteine + alpha;-tocopherol | cytosol | - | GLYMA.06G283500 or GLYMA.04G243900 or GLYMA.12G014200 or GLYMA.09G222800 or GLYMA.12G014300 | -
UDP-GLUCOSE-46-DEHYDRATASE-RXN | UDP-alpha;-D-glucose → H2O + UDP-4-dehydro-6-deoxy-D-glucose | cytosol | - | GLYMA.12G234300 or GLYMA.13G264500 or GLYMA.08G309800 or GLYMA.14G136400 or GLYMA.15G210300 or GLYMA.08G148100 or GLYMA.18G106300 or GLYMA.17G196900 or GLYMA.05G061100 | -
UGD-RXN | 2 NAD + H2O + UDP-alpha;-D-glucose → 3 H+ + 2 NADH + UDP-alpha;-D-glucuronate | cytosol | - | GLYMA.01G057100 or GLYMA.13G057700 or GLYMA.02G115400 or GLYMA.20G026400 or GLYMA.05G022600 or GLYMA.17G077000 or GLYMA.08G243000 or GLYMA.14G115200 or GLYMA.18G265100 or GLYMA.19G028500 | -
uroporphyrinogen-III C-methyltransferase | S-adenosyl-L-methionine + uroporphyrinogen-III → H+ + S-adenosyl-L-homocysteine + precorrin-1 | cytosol | - | GLYMA.15G270200 or GLYMA.08G150800 | -